De Novo Triacylglycerol Biosynthesis TG(15:0/20:1(11Z)/24:0) (SMP0017205, PW018080)

Organism: Homo sapiens
Category: Metabolic

Summary
A triglyceride (TG, triacylglycerol, TAG, or triacylglyceride) is an ester derived from glycerol and three fatty acids. Triglycerides are the main constituents of body fat in humans and other animals, as well as vegetable fat. They are also present in the blood to enable the bidirectional transference of adipose fat and blood glucose from the liver, and are a major component of human skin oils. (Wikipedia) De novo biosynthesis of triglycerides is also known as the phosphatidic acid pathway, and it is mainly associated with the liver and adipose tissue. All membrane-localized enzymes are coloured dark green in the image. First, dihydroxyacetone phosphate (or glycerone phosphate) from glycolysis is used by the cytosolic enzyme glycerol-3-phosphate dehydrogenase [NAD(+)] to synthesize sn-glycerol 3-phosphate. Second, the mitochondrial outer membrane enzyme glycerol-3-phosphate acyltransferase esterifies an acyl-group to the sn-1 position of sn-glycerol 3-phosphate to form 1-acyl-sn-glycerol 3-phosphate (lysophosphatidic acid or LPA). The next three steps are localized to the endoplasmic reticulum membrane. The enzyme 1-acyl-sn-glycerol-3-phosphate acyltransferase converts LPA into phosphatidic acid (1,2-diacyl-sn-glycerol 3-phosphate) by esterifying an acyl-group to the sn-2 position of the glycerol backbone. Next, magnesium-dependent phosphatidate phosphatase catalyzes the conversion of phosphatidic acid into diacylglycerol. Last, the enzyme diacylglycerol O-acyltransferase synthesizes triacylglycerol from diacylglycerol and a fatty acyl-CoA.

Proteins
Glycerol-3-phosphate acyltransferase 1, mitochondrial (GPAM, Q9HCL2); Glycerol-3-phosphate dehydrogenase [NAD(+)], cytoplasmic (GPD1, P21695); 1-acyl-sn-glycerol-3-phosphate acyltransferase alpha (AGPAT1, Q99943); Diacylglycerol O-acyltransferase 1 (DGAT1, O75907); Phosphatidate phosphatase LPIN1 (LPIN1, Q14693)

Metabolites
Coenzyme A; DG(15:0/20:1(11Z)/0:0); Dihydroxyacetone phosphate; Glycerol 3-phosphate; Gondoyl-CoA; Hydrogen Ion; LPA(15:0/0:0); NAD; NADH; PA(15:0/20:1(11Z)); Pentadecanoyl-CoA; Phosphate; TG(15:0/20:1(11Z)/24:0); Tetracosanoyl-CoA; Water

Reactions and transport
1. NADH + Dihydroxyacetone phosphate + Hydrogen Ion => NAD + Glycerol 3-phosphate; catalyst: Glycerol-3-phosphate dehydrogenase [NAD(+)], cytoplasmic (GPD1)
2. Pentadecanoyl-CoA + Glycerol 3-phosphate => Coenzyme A + LPA(15:0/0:0); catalyst: Glycerol-3-phosphate acyltransferase 1, mitochondrial (GPAM)
3. Gondoyl-CoA + LPA(15:0/0:0) => Coenzyme A + PA(15:0/20:1(11Z)); catalyst: 1-acyl-sn-glycerol-3-phosphate acyltransferase alpha (AGPAT1)
4. Water + PA(15:0/20:1(11Z)) => DG(15:0/20:1(11Z)/0:0) + Phosphate; catalyst: Phosphatidate phosphatase LPIN1 (LPIN1)
5. Tetracosanoyl-CoA + DG(15:0/20:1(11Z)/0:0) => Coenzyme A + TG(15:0/20:1(11Z)/24:0); catalyst: Diacylglycerol O-acyltransferase 1 (DGAT1)

Linked pathways
Glycolysis via Dihydroxyacetone phosphate

References
PMID 18238778, PMID 21873652, PMID 16214399, PMID 8944226, PMID 24549054, PMID 7772607, PMID 14702039, PMID 17974005